One subsystem of all_models_refined (auz107/DS_Lab), a genome-scale metabolic model of Cereibacter sphaeroides: 9 reactions.

reaction | equation | compartment | EC | gene rule | PMID
isocitrate/isopropylmalate dehydrogenase / tartrate dehydrogenase | NAD + meso-Tartaricacid <-> NADH + H + 2-Hydroxy-3-oxosuccinate | several | - | - | -
isocitrate/isopropylmalate dehydrogenase / tartrate dehydrogenase | NAD + (R,R)-Tartaricacid <-> NADH + H + 2-Hydroxy-3-oxosuccinate | several | - | - | -
isocitrate/isopropylmalate dehydrogenase / tartrate dehydrogenase | NAD + (R)-Malate -> NADH + CO2 + Pyruvate | several | - | - | -
glycolate oxidase | Oxygen + Glycolate -> H2O2 + Glyoxylate | several | - | - | -
2-hydroxyacid dehydrogenase | NADP + Glycolate <-> NADPH + Glyoxylate + H | several | - | - | -
putative hydroxypyruvate reductase/glycerate kinase | NAD + D-Glycerate <-> NADH + H + Hydroxypyruvate | several | - | - | -
fumarase | (R,R)-Tartaricacid -> H2O + Oxaloacetate | several | - | - | -
formate dehydrogenase | NAD + Formate -> NADH + CO2 | several | - | - | -
bifunctional 5,10-methylene-tetrahydrofolate dehydrogenase/5,10-methylene-tetrahydrofolate cyclohydrolase | NADP + 5,10-Methylenetetrahydrofolate <-> NADPH + 5,10-Methenyltetrahydrofolate | several | - | - | -

Subsystem: Glyoxylate and dicarboxylate metabolism